Clostridioides_4 (cgj-tang/MAMBO_MCMC_run): Starch and sucrose metabolism
Organism: Clostridioides difficile BI1
11 reactions and 17 genes.
The model file names no subsystems; reactions are grouped by the subsystem or pathway that their identifiers have in BiGG, VMH, KEGG or MetaCyc, so a group may be only a fragment of its pathway.

reaction | equation | compartment | EC | gene rule | PMID
rxn00022_c0: maltose glucohydrolase | H2O + Maltose -> 2 D-Glucose | cytosol_0 | 3.2.1.20 | (fig|699034.5.peg.3034) or (fig|699034.5.peg.2977) | -
rxn01966_c0: alpha,alpha-Trehalose:orthophosphate beta-D-glucosyltransferase | Phosphate + TRHL <-> D-Glucose + beta-D-Glucose 1-phosphate | cytosol_0 | 2.4.1.64 | unknown gene and (fig|699034.5.peg.2192) | -
rxn01132_c0: Maltose phosphate 1 beta D glucosyltransferase | Phosphate + Maltose <-> D-Glucose + beta-D-Glucose 1-phosphate | cytosol_0 | 2.4.1.8 | unknown gene and (fig|699034.5.peg.2192) | -
rxn00606_c0: alpha,alpha-Trehalose-6-phosphate phosphoglucohydrolase | H2O + Trehalose 6-phosphate <-> D-Glucose + D-glucose-6-phosphate | cytosol_0 | 3.2.1.122, 3.2.1.93 | fig|699034.5.peg.3062 | -
rxn02760_c0: Sucrose 6-phosphate fructohydrolase | H2O + 6-Phosphosucrose <-> D-glucose-6-phosphate + D-Fructose | cytosol_0 | 3.2.1.26 | fig|699034.5.peg.1843 | -
rxn01967_c0: beta-D-Glucose 1-phosphate 1,6-phosphomutase | beta-D-Glucose 1-phosphate <-> beta-D-Glucose 6-phosphate | cytosol_0 | 5.4.2.6 | ((fig|699034.5.peg.3111) or (fig|699034.5.peg.2193)) or ((fig|699034.5.peg.3111) or (fig|699034.5.peg.2193)) | -
rxn00695_c0: ATP alpha D glucose 1 phosphate adenylyltransferase | ATP + Glucose-1-phosphate <-> PPi + ADPglucose | cytosol_0 | 2.7.7.27 | (fig|699034.5.peg.878) and (fig|699034.5.peg.879) | -
rxn00020_c0: cellobiose glucohydrolase | H2O + CELB -> 2 beta-D-Glucose | cytosol_0 | 3.2.1.21 | (fig|699034.5.peg.391) or (fig|699034.5.peg.3107) or (fig|699034.5.peg.812) | -
rxn01215_c0: 3 phospho D glyceroyl phosphate alpha D glucose 1 phosphate 6 phosphotransferase | H+ + Glucose-1-phosphate + 1,3-Bisphospho-D-glycerate <-> 3-Phosphoglycerate + alpha-D-glucose-1,6-biphosphate | cytosol_0 | 2.7.1.106 | fig|699034.5.peg.3390 | -
rxn00607_c0: Maltose-6'-phosphate 6-phosphoglucohydrolase | H2O + maltose-6-phosphate -> D-Glucose + D-glucose-6-phosphate | cytosol_0 | 3.2.1.122 | (fig|699034.5.peg.858) or (fig|699034.5.peg.3023) or (fig|699034.5.peg.2514) or (fig|699034.5.peg.1270) | -
rxn00222_c0: cellobiose glucohydrolase | H2O + CELB -> 2 D-Glucose | cytosol_0 | 3.2.1.21, 3.2.1.74 | (fig|699034.5.peg.391) or (fig|699034.5.peg.3107) or (fig|699034.5.peg.812) | -